Path2Models BMID000000140703: Reactions with no subsystem (part 6 of 7)
Organism: Rhodopseudomonas palustris (strain HaA2)
830 reactions and 697 genes.

563. catechol:oxygen oxidoreductase (MNXR7601_i), EC 1.10.3.1, 1.14.18.1
   2 H2O + 2 1,2-benzoquinone <=> 2 catechol + dioxygen  (intracellular)
   Genes: MetaCyc_GHF1_2192_MONOMER

564. alkane,reduced-flavoprotein:oxygen oxidoreductase (RH-hydroxylating) (MNXR59606_i), EC 1.14.14.1
   H2O + an oxidized flavoprotein + a primary alcohol <=> a reduced flavoprotein + A + dioxygen  (intracellular)
   Genes: MetaCyc_GHF1_117_MONOMER or MetaCyc_GHF1_1077_MONOMER or MetaCyc_GHF1_1958_MONOMER or MetaCyc_GHF1_3657_MONOMER or MetaCyc_GHF1_3675_MONOMER or MetaCyc_GHF1_3696_MONOMER or MetaCyc_GHF1_3983_MONOMER

565. chloride:hydrogen-peroxide oxidoreductase (MNXR56638_i), EC 1.11.1.10, 1.11.1.-
   2 H2O + chloride salt <=> H(+) + hydrogen peroxide + A + Cl(-)  (intracellular)
   Genes: MetaCyc_GHF1_3282_MONOMER or MetaCyc_GHF1_3548_MONOMER

566. MNXR61712_i, EC 3.2.1.52
   an N-acetyl-β-D-hexosaminide + H2O <=> an N-acetyl-β-D-hexosamine + A  (intracellular)
   Genes: MetaCyc_GHF1_2783_MONOMER

567. MNXR61974_i, EC 2.5.1.18
   H(+) + 2,4-dinitrophenyl-S-glutathione + Cl(-) <=> 1-chloro-2,4-dinitrobenzene + glutathione  (intracellular)
   Genes: MetaCyc_GHF1_2550_MONOMER

568. MNXR63158_i, EC 2.5.1.18
   glutathione + 4-hydroxynon-2-enal <=> 4-hydroxy-2-nonenal-glutathione conjugate  (intracellular)
   Genes: MetaCyc_GHF1_2550_MONOMER

569. MNXR20437_i, EC 2.5.1.18
   glutathione + RX <=> HX + a glutathione-toxin conjugate  (intracellular)
   Genes: MetaCyc_GHF1_2550_MONOMER

570. MNXR23659_i, EC 2.3.2.2
   hypoglycin A + glutathione <=> hypoglycin B + L-cysteinylglycine  (intracellular)
   Genes: MetaCyc_GHF1_82_MONOMER or MetaCyc_GHF1_4277_MONOMER or MetaCyc_GHF1_4709_MONOMER

571. D-alanine:oxygen oxidoreductase (deaminating) (MNXR1423_i), EC 1.4.3.19, 1.4.3.3
   NH4(+) + hydrogen peroxide + pyruvate <=> D-alanine zwitterion + H2O + dioxygen  (intracellular)
   Genes: MetaCyc_GHF1_1978_MONOMER

572. MNXR21182_i
   4 H2O + 2 a peptidoglycan dimer (mycobacteria) <=> H(+) + a peptidoglycan with D,D cross-links (mycobacteria) + 4 D-alanine zwitterion + ω, mono-trans,octa-cis-decaprenyl diphosphate  (intracellular)
   Genes: MetaCyc_GHF1_41_MONOMER

573. MNXR21372_i, EC 2.4.1.-
   H(+) + ω, mono-trans,octa-cis-decaprenyl diphosphate + a peptidoglycan dimer (mycobacteria) <=> 2 N-acetylglucosamine--N-acetylmuramyl-(pentapeptide) pyrophosphoryl-decaprenol  (intracellular)
   Genes: MetaCyc_GHF1_41_MONOMER

574. MNXR62270_i, EC 2.4.1.227
   H(+) + N-acetylglucosamine--N-acetylmuramyl-(pentapeptide) pyrophosphoryl-decaprenol + UDP <=> N-acetylmuramoyl-pentapeptide-diphospho-decaprenol + UDP-N-acetyl-alpha-D-glucosamine(2-)  (intracellular)
   Genes: MetaCyc_GHF1_2016_MONOMER

575. MNXR62269_i, EC 2.7.8.-
   UDP-N-acetylmuramoyl-L-alanyl-D-glutamyl-6-carboxy-L-lysyl-D-alanyl-D-alanine + trans,octacis-decaprenyl phosphate <=> N-acetylmuramoyl-pentapeptide-diphospho-decaprenol + UMP(2-)  (intracellular)
   Genes: MetaCyc_GHF1_2013_MONOMER

576. MNXR37391_i, EC 2.7.8.13
   ditrans,octacis-undecaprenyl phosphate + UDP-N-acetylmuramoyl-L-alanyl-γ-D-glutamyl-L-lysyl-D-alanine <=> N-acetylmuramoyl-L-alanyl-γ-D-glutamyl-L-lysyl- D-alanyl-diphosphoundecaprenol + UMP(2-)  (intracellular)
   Genes: MetaCyc_GHF1_2013_MONOMER

577. MNXR62354_i, EC 2.4.1.227
   H(+) + N-acetylmuramoyl-L-alanyl-D-glutamyl-L-lysyl-D-alanine-diphosphoundecaprenyl-N-acetylglucosamine + UDP <=> N-acetylmuramoyl-L-alanyl-γ-D-glutamyl-L-lysyl- D-alanyl-diphosphoundecaprenol + UDP-N-acetyl-alpha-D-glucosamine(2-)  (intracellular)
   Genes: MetaCyc_GHF1_2016_MONOMER

578. MNXR36198_i, EC 2.7.8.13
   UDP-N-acetylmuramoyl-L-alanyl-gamma-D-glutamyl-L-lysyl-D-alanyl-D-alanine(3-) + ditrans,octacis-undecaprenyl phosphate <=> undecaprenyldiphosphonato-N-acetylmuramoyl-L-alanyl-D-gamma-glutamyl-L-lysyl-D-alanyl-D-alanine + UMP(2-)  (intracellular)
   Genes: MetaCyc_GHF1_2013_MONOMER

579. MNXR21181_i
   4 H2O + 2 a peptidoglycan dimer (mycobacteria) <=> H(+) + a peptidoglycan with L,D cross-links (mycobacteria) + 4 D-alanine zwitterion + ω, mono-trans,octa-cis-decaprenyl diphosphate  (intracellular)

580. MNXR62358_i, EC 3.4.16.4
   H(+) + a peptidoglycan with D,D cross-link (E. faecium) + 4 D-alanine zwitterion + Undecaprenyl diphosphate <=> 2 a peptidoglycan dimer (E. faeciums) + 3 H2O  (intracellular)
   Genes: MetaCyc_GHF1_1363_MONOMER or MetaCyc_GHF1_2424_MONOMER or MetaCyc_GHF1_2713_MONOMER

581. MNXR62357_i, EC 2.4.1.129
   H(+) + a peptidoglycan dimer (E. faeciums) + Undecaprenyl diphosphate <=> 2 N-acetylmuramoyl-L-alanyl-D-isoglutaminyl-N-(β-D-asparaginyl)-L-lysyl-D-alanyl-D-alanine-diphosphoundecaprenyl-N-acetylglucosamine  (intracellular)
   Genes: MetaCyc_GHF1_41_MONOMER or MetaCyc_GHF1_2010_MONOMER or MetaCyc_GHF1_3048_MONOMER or MetaCyc_GHF1_3550_MONOMER

582. MNXR62348_i, EC 3.4.16.4
   a peptidoglycan dimer (meso-diaminopimelate containing) + 2 H2O <=> a peptidoglycan with D,D cross-links (meso-diaminopimelate containing) + 2 D-alanine zwitterion + Undecaprenyl diphosphate  (intracellular)
   Genes: MetaCyc_GHF1_1363_MONOMER or MetaCyc_GHF1_2424_MONOMER or MetaCyc_GHF1_2713_MONOMER

583. MNXR62278_i, EC 3.4.16.4
   H(+) + a peptidoglycan with D,D cross-link (S. aureus) + 4 D-alanine zwitterion + Undecaprenyl diphosphate <=> 2 a peptidoglycan dimer (S. aureus) + 3 H2O  (intracellular)
   Genes: MetaCyc_GHF1_1363_MONOMER or MetaCyc_GHF1_2424_MONOMER or MetaCyc_GHF1_2713_MONOMER

584. MNXR62347_i, EC 2.4.1.129
   H(+) + a peptidoglycan dimer (S. aureus) + Undecaprenyl diphosphate <=> 2 undecaprenyldiphospho-N-acetyl-(N-acetylglucosaminyl)muramoyl-L-alanyl-D-isoglutaminyl-(glycyl)5-L-lysyl-D-alanyl-D-alanine  (intracellular)
   Genes: MetaCyc_GHF1_41_MONOMER or MetaCyc_GHF1_2010_MONOMER or MetaCyc_GHF1_3048_MONOMER or MetaCyc_GHF1_3550_MONOMER

585. MNXR19851_i, EC 3.4.16.4
   D-alanine zwitterion + a N-acetylglucosamine--N-acetylmuramyl-(tetrapeptide) pyrophosphoryl-undecaprenol <=> a lipid II + H2O  (intracellular)
   Genes: MetaCyc_GHF1_1363_MONOMER or MetaCyc_GHF1_2424_MONOMER or MetaCyc_GHF1_2713_MONOMER

586. MNXR61525_i, EC 2.4.1.129
   undecaprenyldiphosphonato-N-acetyl-(N-acetylglucosaminyl)muramoyl-L-alanyl-gamma-D-glutamyl-L-lysyl-D-alanyl-D-alanine + peptidoglycan <=> peptidoglycan + Undecaprenyl diphosphate  (intracellular)
   Genes: MetaCyc_GHF1_41_MONOMER or MetaCyc_GHF1_2010_MONOMER or MetaCyc_GHF1_3048_MONOMER or MetaCyc_GHF1_3550_MONOMER

587. MNXR63920_i, EC 2.4.1.129
   H(+) + a peptidoglycan dimer (meso-diaminopimelate containing) + Undecaprenyl diphosphate <=> 2 N-acetylmuramoyl-L-alanyl-D-glutamyl-meso-2,6-diaminopimelyl-D-alanyl-D-alanine-diphosphoundecaprenyl-N-acetylglucosamine  (intracellular)
   Genes: MetaCyc_GHF1_523_MONOMER or MetaCyc_GHF1_41_MONOMER or MetaCyc_GHF1_2010_MONOMER or MetaCyc_GHF1_3048_MONOMER or MetaCyc_GHF1_3550_MONOMER

588. MNXR62355_i, EC 2.4.1.129
   H(+) + a peptidoglycan dimer (tetrapeptide) + Undecaprenyl diphosphate <=> 2 N-acetylmuramoyl-L-alanyl-D-isoglutaminyl-N-(β-D-asparaginyl)-L-lysyl-D-alanine-diphosphoundecaprenyl-N-acetylglucosamine  (intracellular)
   Genes: MetaCyc_GHF1_41_MONOMER or MetaCyc_GHF1_2010_MONOMER or MetaCyc_GHF1_3048_MONOMER or MetaCyc_GHF1_3550_MONOMER

589. MNXR22558_i
   H(+) + nitrite + pyruvate <=> pyruvate oxime + dioxygen  (intracellular)

590. MNXR22557_i
   pyruvate + hydroxylamine <=> H2O + pyruvate oxime  (intracellular)

591. magnesium-protoporphyrin IX monomethyl ester (oxidative) cyclase (MNXR56195_i), EC 1.14.13.81
   5 H2O + 3 NADP(+) + divinyl protochlorophyllide a <=> 3 H(+) + 3 dioxygen + 3 NADPH + magnesium-protoporphyrin IX 13-monomethyl ester  (intracellular)
   Genes: MetaCyc_GHF1_2722_MONOMER or MetaCyc_GHF1_3909_MONOMER

592. MNXR1984_i, EC 3.1.2.2, 3.1.2.20
   H2O + decanoyl-CoA <=> H(+) + caprate + CoA  (intracellular)

593. MNXR63945_i, EC 3.1.7.2
   H(+) + diphosphate(3-) + GTP <=> H(+) + guanosine 3'-diphosphate 5'-triphosphate + H2O  (intracellular)
   Genes: MetaCyc_GHF1_2642_MONOMER

594. MNXR62071_i, EC 2.7.7.19
   ATP + messenger RNA <=> diphosphate(3-) + messenger RNA  (intracellular)
   Genes: MetaCyc_GHF1_1214_MONOMER

595. GTP:GTP guanylyltransferase (MNXR8828_i), EC 2.7.7.65
   2 diphosphate(3-) + c-di-GMP(2-) <=> 2 GTP  (intracellular)
   Genes: MetaCyc_GHF1_50_MONOMER or MetaCyc_GHF1_192_MONOMER or MetaCyc_GHF1_390_MONOMER or MetaCyc_GHF1_457_MONOMER or MetaCyc_GHF1_519_MONOMER or MetaCyc_GHF1_1043_MONOMER or MetaCyc_GHF1_1466_MONOMER or MetaCyc_GHF1_1470_MONOMER or MetaCyc_GHF1_1715_MONOMER or MetaCyc_GHF1_1833_MONOMER or MetaCyc_GHF1_1932_MONOMER or MetaCyc_GHF1_2186_MONOMER or MetaCyc_GHF1_2389_MONOMER or MetaCyc_GHF1_2496_MONOMER or MetaCyc_GHF1_2551_MONOMER or MetaCyc_GHF1_2552_MONOMER or MetaCyc_GHF1_3027_MONOMER or MetaCyc_GHF1_3273_MONOMER or MetaCyc_GHF1_3291_MONOMER or MetaCyc_GHF1_3594_MONOMER or MetaCyc_GHF1_3618_MONOMER or MetaCyc_GHF1_3920_MONOMER or MetaCyc_GHF1_4157_MONOMER or MetaCyc_GHF1_4595_MONOMER or MetaCyc_GHF1_4697_MONOMER or MetaCyc_GHF1_4703_MONOMER

596. MNXR20434_i, EC 2.7.7.42
   ATP + a glutamine synthase <=> diphosphate(3-) + adenylyl-glutamine synthase  (intracellular)
   Genes: MetaCyc_GHF1_3484_MONOMER

597. MNXR61616_i, EC 2.7.7.61
   2 H(+) + a citrate lyase apo-[acyl-carrier protein] + 2'-(5''-triphosphoribosyl)-3'-dephospho-CoA <=> diphosphate(3-) + a citrate lyase holo-[acyl-carrier protein]  (intracellular)

598. MNXR20176_i, EC 6.3.4.15
   a biotinylated [BCCP monomer] + diphosphate(3-) + AMP <=> a [biotin-carboxyl-carrier protein monomer] + ATP + biotin  (intracellular)
   Genes: MetaCyc_GHF1_2622_MONOMER or MetaCyc_GHF1_3342_MONOMER

599. geranylgeranyl-diphosphate:geranylgeranyl-diphosphate geranylgeranyltransferase (MNXR60567_i), EC 2.5.1.-, 2.5.1.99
   2 Geranylgeranyl diphosphate <=> 2 diphosphate(3-) + all-trans-phytoene  (intracellular)
   Genes: MetaCyc_GHF1_1743_MONOMER or MetaCyc_GHF1_1744_MONOMER or MetaCyc_GHF1_2764_MONOMER or MetaCyc_GHF1_4059_MONOMER

600. MNXR62927_i, EC 2.5.1.32
   2 trans,trans,cis-Geranylgeranyl diphosphate <=> 2 diphosphate(3-) + 15-cis-phytoene  (intracellular)
   Genes: MetaCyc_GHF1_1743_MONOMER or MetaCyc_GHF1_1744_MONOMER or MetaCyc_GHF1_2764_MONOMER or MetaCyc_GHF1_4059_MONOMER

601. squalene synthase (MNXR55919_i), EC 2.5.1.21
   H(+) + 2 Farnesyl diphosphate + NADPH <=> 2 diphosphate(3-) + squalene + NADP(+)  (intracellular)
   Genes: MetaCyc_GHF1_1743_MONOMER or MetaCyc_GHF1_1744_MONOMER or MetaCyc_GHF1_4059_MONOMER

602. MNXR20965_i, EC 1.1.1.100
   H(+) + a 3-oxo-cis-Δ7-tetradecenoyl-[acp] + NADPH <=> a 3R-hydroxy cis Δ7-tetradecenoyl-[acp] + NADP(+)  (intracellular)
   Genes: MetaCyc_GHF1_1009_MONOMER or MetaCyc_GHF1_4124_MONOMER or MetaCyc_GHF1_4586_MONOMER

603. MNXR20966_i, EC 4.2.1.59
   a 3R-hydroxy cis Δ7-tetradecenoyl-[acp] <=> a trans-Δ3-cis-Δ7-tetradecenoyl-[acp] + H2O  (intracellular)

604. MNXR24381_i, EC 1.3.1.-
   a (1'-hydroxy-3',5'-dioxo-2'-(3''-oxobutanoyl)cyclohexyl)-3,5-dioxohexanethioate-[PKS-acp] + NADPH <=> a (1',5'-dihydroxy-3'-oxo-2'-(3''-oxobutanoyl)cyclohexyl)-3,5-dioxohexanethioate-[PKS-acp] + NADP(+)  (intracellular)
   Genes: MetaCyc_GHF1_1306_MONOMER or MetaCyc_GHF1_1347_MONOMER or MetaCyc_GHF1_3297_MONOMER

605. MNXR64085_i, EC 1.1.1.100
   H(+) + a cis,cis-delta11,29-3-oxo-C48:2-[acp] + NADPH <=> a cis,cis-delta11,29-3-hydroxy C48:2-[acp] + NADP(+)  (intracellular)
   Genes: MetaCyc_GHF1_1009_MONOMER or MetaCyc_GHF1_4124_MONOMER or MetaCyc_GHF1_4586_MONOMER

606. MNXR64074_i, EC 1.1.1.100
   H(+) + a cis,cis-delta21,39-3-oxo-C58:2-[acp] + NADPH <=> a cis,cis-delta21,39-3-hydroxyC58:2-[acp] + NADP(+)  (intracellular)
   Genes: MetaCyc_GHF1_1009_MONOMER or MetaCyc_GHF1_4124_MONOMER or MetaCyc_GHF1_4586_MONOMER

607. MNXR64040_i, EC 1.1.1.100
   H(+) + a cis,cis-delta7,19-3-oxo-C38:2-[acp] + NADPH <=> a cis,cis-delta7,19-3-hydroxyC38:2-[acp] + NADP(+)  (intracellular)
   Genes: MetaCyc_GHF1_1009_MONOMER or MetaCyc_GHF1_4124_MONOMER or MetaCyc_GHF1_4586_MONOMER

608. RXN-14050
   1-pyrroline-3-hydroxy-5-carboxylate + NADP(+) + 2 H2O <=> NADPH + H(+) + 4-hydroxy-L-glutamate: C5H8NO5  (intracellular)
   Genes: MetaCyc_GHF1_3995_MONOMER

609. MNXR21510_i, EC 1.1.1.100
   H(+) + a 3-oxo-pimelyl-[acp] methyl ester + NADPH <=> a 3R-hydroxypimelyl-[acp] methyl ester + NADP(+)  (intracellular)
   Genes: MetaCyc_GHF1_1009_MONOMER or MetaCyc_GHF1_4124_MONOMER or MetaCyc_GHF1_4586_MONOMER

610. MNXR21511_i, EC 4.2.1.59
   a 3R-hydroxypimelyl-[acp] methyl ester <=> an enoylpimelyl-[acp] methyl ester + H2O  (intracellular)

611. MNXR64091_i, EC 1.1.1.100
   H(+) + a cis,cis-delta19,31-3-oxo-C50:2-[acp] + NADPH <=> a cis,cis-delta19,31-3-hydroxyC50:2-[acp] + NADP(+)  (intracellular)
   Genes: MetaCyc_GHF1_1009_MONOMER or MetaCyc_GHF1_4124_MONOMER or MetaCyc_GHF1_4586_MONOMER

612. MNXR64024_i, EC 1.1.1.100
   H(+) + a cis,cis-delta5,23-3-oxo-C42:2-[acp] + NADPH <=> a cis,cis-delta5,23-3-hydroxyC42:2-[acp] + NADP(+)  (intracellular)
   Genes: MetaCyc_GHF1_1009_MONOMER or MetaCyc_GHF1_4124_MONOMER or MetaCyc_GHF1_4586_MONOMER

613. MNXR64017_i, EC 1.1.1.100
   H(+) + a cis,cis-delta15,33-3-oxo-C52:2-[acp] + NADPH <=> a cis,cis-delta15,33-3-hydroxy C52:2-[acp] + NADP(+)  (intracellular)
   Genes: MetaCyc_GHF1_1009_MONOMER or MetaCyc_GHF1_4124_MONOMER or MetaCyc_GHF1_4586_MONOMER

614. RXN-14023
   glycolaldehyde + H(+) + NADPH <=> ethylene glycol + NADP(+)  (intracellular)
   Genes: MetaCyc_GHF1_3150_MONOMER or MetaCyc_GHF1_3292_MONOMER or MetaCyc_GHF1_3680_MONOMER or MetaCyc_GHF1_3892_MONOMER

615. MNXR64056_i, EC 1.1.1.100
   H(+) + a cis,cis-delta7,25-3-oxo-C44:2-[acp] + NADPH <=> a cis,cis-delta7,25-3-hydroxyC44:2-[acp] + NADP(+)  (intracellular)
   Genes: MetaCyc_GHF1_1009_MONOMER or MetaCyc_GHF1_4124_MONOMER or MetaCyc_GHF1_4586_MONOMER

616. MNXR20969_i, EC 1.1.1.100
   H(+) + a 3-oxo-cis-Δ9-hexadecenoyl-[acp] + NADPH <=> a 3R-hydroxy cis Δ9-hexadecenoyl-[acp] + NADP(+)  (intracellular)
   Genes: MetaCyc_GHF1_1009_MONOMER or MetaCyc_GHF1_4124_MONOMER or MetaCyc_GHF1_4586_MONOMER

617. MNXR20970_i, EC 4.2.1.59
   a 3R-hydroxy cis Δ9-hexadecenoyl-[acp] <=> a trans-Δ3-cis-Δ9-hexadecenoyl-[acp] + H2O  (intracellular)

618. MNXR3146_i, EC 1.1.1.86
   H(+) + (S)-2-hydroxy-2-ethyl-3-oxobutanoate + NADPH <=> (2R,3R)-2,3-dihydroxy-3-methylpentanoate + NADP(+)  (intracellular)
   Genes: MetaCyc_GHF1_3385_MONOMER

619. MNXR62733_i, EC 1.1.1.100
   H(+) + NADPH + 3-oxo-eicosatrienoyl-CoA <=> NADP(+) + 3-hydroxy-eicosatrienoyl-CoA  (intracellular)
   Genes: MetaCyc_GHF1_1009_MONOMER or MetaCyc_GHF1_4124_MONOMER or MetaCyc_GHF1_4586_MONOMER

620. MNXR64075_i, EC 1.1.1.100
   H(+) + a cis,cis-delta11,23-3-oxo-C42:2-[acp] + NADPH <=> a cis,cis-delta11,23-3-hydroxyC42:2-[acp] + NADP(+)  (intracellular)
   Genes: MetaCyc_GHF1_1009_MONOMER or MetaCyc_GHF1_4124_MONOMER or MetaCyc_GHF1_4586_MONOMER

621. MNXR64058_i, EC 1.1.1.100
   H(+) + a cis,cis-delta5,17-3-oxo-C36:2-[acp] + NADPH <=> a cis,cis-delta5,17-3-hydroxyC36:2[acp] + NADP(+)  (intracellular)
   Genes: MetaCyc_GHF1_1009_MONOMER or MetaCyc_GHF1_4124_MONOMER or MetaCyc_GHF1_4586_MONOMER

622. MNXR64025_i, EC 1.1.1.100
   H(+) + a cis,cis-delta17,35-3-oxo-C54:2-[acp] + NADPH <=> a cis,cis-delta17,35-3-hydroxyC54:2-[acp] + NADP(+)  (intracellular)
   Genes: MetaCyc_GHF1_1009_MONOMER or MetaCyc_GHF1_4124_MONOMER or MetaCyc_GHF1_4586_MONOMER

623. MNXR62516_i, EC 1.2.1.-
   H(+) + H(+) + apo-4'-lycopenoate + NADPH <=> apo-4'-lycopenal + H2O + NADP(+)  (intracellular)
   Genes: MetaCyc_GHF1_3150_MONOMER or MetaCyc_GHF1_3292_MONOMER or MetaCyc_GHF1_3680_MONOMER or MetaCyc_GHF1_3892_MONOMER

624. MNXR21848_i
   all-trans-3,4-didehydrolycopene <=> apo-4'-lycopenal  (intracellular)
   Genes: MetaCyc_GHF1_1234_MONOMER

625. MNXR21418_i, EC 2.7.7.80
   a carboxy-adenylated small subunit of molybdopterin synthase + diphosphate(3-) <=> a small subunit of molybdopterin synthase + ATP  (intracellular)

626. MNXR63500_i, EC 2.8.1.12
   2 a small subunit of molybdopterin synthase + molybdopterin(3-) <=> 2 a thiocarboxylated small subunit of molybdopterin synthase + precursor Z + H2O  (intracellular)
   Genes: MetaCyc_GHF1_1192_MONOMER

627. MNXR22178_i, EC 2.8.1.11
   a carboxy-adenylated small subunit of molybdopterin synthase + an [L-cysteine desulfurase]-S-sulfanyl-L-cysteine <=> a thiocarboxylated small subunit of molybdopterin synthase + AMP + an L-cysteine desulfurase  (intracellular)

628. MNXR22265_i
   AMP + an L-cysteine desulfurase + a thiocarboxy-adenylated-[ThiS-Protein] <=> an [L-cysteine desulfurase]-S-sulfanyl-L-cysteine + a carboxy-adenylated-[ThiS sulfur-carrier protein]  (intracellular)

629. MNXR24160_i, EC 2.8.1.7
   L-cysteine zwitterion + an L-cysteine desulfurase <=> L-alanine zwitterion + an [L-cysteine desulfurase]-S-sulfanyl-L-cysteine  (intracellular)

630. MNXR49832_i, EC 2.8.1.7
   L-cysteine zwitterion + a [ThiI sulfur-carrier protein]-L-cysteine <=> a [ThiI sulfur-carrier protein]-S-sulfanylcysteine + L-alanine zwitterion  (intracellular)
   Genes: MetaCyc_GHF1_996_MONOMER

631. MNXR24016_i
   a ThiI sulfur-carrier protein + AMP + a thiocarboxy-adenylated-[ThiS-Protein] <=> a [ThiI sulfur-carrier protein]-S-sulfanylcysteine + a carboxy-adenylated-[ThiS sulfur-carrier protein]  (intracellular)

632. MNXR9544_i, EC 4.1.99.18
   diphosphate(3-) + precursor Z <=> GTP  (intracellular)
   Genes: MetaCyc_GHF1_3433_MONOMER

633. MNXR63502_i, EC 2.7.7.75
   H(+) + ATP + molybdopterin(3-) <=> diphosphate(3-) + adenylyl-molybdopterin  (intracellular)

634. adenylyl-molybdopterin:molybdate molybdate transferase (AMP-forming) (MNXR61222_i), EC 2.10.1.1
   H(+) + molybdic acid + adenylyl-molybdopterin <=> 3 H(+) + AMP + H2O + MoO2-molybdopterin cofactor  (intracellular)
   Genes: MetaCyc_GHF1_2843_MONOMER

635. MNXR63935_i, EC 2.5.1.75
   Dimethylallyl diphosphate + polynucleotide <=> diphosphate(3-) + a tRNA containing N6-dimethylallyladenosine  (intracellular)
   Genes: MetaCyc_GHF1_3390_MONOMER

636. diphosphate phosphohydrolase (MNXR4373_i), EC 3.6.1.1
   H(+) + 2 phosphate <=> diphosphate(3-) + H2O  (intracellular)
   Genes: MetaCyc_GHF1_106_MONOMER or MetaCyc_GHF1_2675_MONOMER

637. MNXR20784_i, EC 6.3.4.5
   H(+) + canavaninosuccinate + diphosphate(3-) + AMP <=> O-ureidohomoserine + ATP + L-aspartate(1-)  (intracellular)
   Genes: MetaCyc_GHF1_90_MONOMER

638. MNXR5047_i, EC 3.1.3.2
   H2O + thiamine(1+) monophosphate(2-) <=> thiamine(1+) + phosphate  (intracellular)
   Genes: MetaCyc_GHF1_2774_MONOMER

639. MNXR57101_i, EC 2.7.6.2
   H(+) + AMP + Thiamine diphosphate <=> ATP + thiamine(1+)  (intracellular)

640. MNXR22554_i, EC 3.5.3.1
   H(+) + urea + L-canaline <=> L-canavanine + H2O  (intracellular)
   Genes: MetaCyc_GHF1_856_MONOMER

641. MNXR22505_i, EC 4.3.2.1
   L-canavanine + fumarate(2-) <=> canavaninosuccinate  (intracellular)
   Genes: MetaCyc_GHF1_841_MONOMER

642. MNXR24189_i
   H(+) + heptosyl-Kdo2-lipid IVA + ADP <=> (KDO)2-lipid IVA + ADP-L-glycero-beta-D-manno-heptose  (intracellular)
   Genes: MetaCyc_GHF1_1618_MONOMER

643. MNXR37961_i, EC 2.4.-.-
   H(+) + ADP + lipid A-core <=> ADP-L-glycero-beta-D-manno-heptose + galactosyl-(glucosyl)3-(heptosyl)3-Kdo2-lipid A-bisphosphate  (intracellular)

644. MNXR63881_i, EC 2.4.1.58
   H(+) + UDP + galactosyl-(glucosyl)3-(heptosyl)3-Kdo2-lipid A-bisphosphate <=> UDP-D-glucose(2-) + galactosyl-(glucosyl)2-(heptosyl)3-Kdo2-lipid A-bisphosphate  (intracellular)

645. MNXR63880_i, EC 2.4.1.73
   H(+) + UDP + galactosyl-(glucosyl)2-(heptosyl)3-Kdo2-lipid A-bisphosphate <=> UDP-D-glucose(2-) + galactosyl-glucosyl-(heptosyl)3-Kdo2-lipid A-bisphosphate  (intracellular)

646. MNXR63879_i, EC 2.4.1.44
   H(+) + UDP + galactosyl-glucosyl-(heptosyl)3-Kdo2-lipid A-bisphosphate <=> UDP-alpha-D-galactose + glucosyl-(heptosyl)3-Kdo2-lipid A-bisphosphate  (intracellular)

647. MNXR37957_i, EC 2.7.1.-
   H(+) + ADP + glucosyl-(heptosyl)3-Kdo2-lipid A-bisphosphate <=> ATP + glucosyl-(heptosyl)3-Kdo2-lipid A-phosphate  (intracellular)

648. MNXR37956_i, EC 2.4.-.-
   H(+) + ADP + glucosyl-(heptosyl)3-Kdo2-lipid A-phosphate <=> ADP-L-glycero-beta-D-manno-heptose + glucosyl-(heptosyl)2-Kdo2-lipid A-phosphate  (intracellular)

649. MNXR37955_i, EC 2.7.1.-
   H(+) + ADP + glucosyl-(heptosyl)2-Kdo2-lipid A-phosphate <=> ATP + glucosyl-(heptosyl)2-Kdo2-lipid A  (intracellular)

650. MNXR63878_i, EC 2.4.1.-
   H(+) + UDP + glucosyl-(heptosyl)2-Kdo2-lipid A <=> UDP-D-glucose(2-) + (heptosyl)2-Kdo2-lipid A  (intracellular)
   Genes: MetaCyc_GHF1_2964_MONOMER

651. MNXR37951_i, EC 2.-.-.-
   H(+) + ADP + (heptosyl)2-Kdo2-lipid A <=> ADP-L-glycero-beta-D-manno-heptose + heptosyl-Kdo2-lipid A  (intracellular)
   Genes: MetaCyc_GHF1_1621_MONOMER

652. MNXR37953_i, EC 2.4.-.-
   2 H(+) + ADP-L-glycero-beta-D-manno-heptose + Kdo2-lipid A(6-) <=> ADP + heptosyl-Kdo2-lipid A  (intracellular)
   Genes: MetaCyc_GHF1_1618_MONOMER

653. MNXR63785_i
   H(+) + UDP + alpha,alpha-trehalose <=> D-glucopyranose + UDP-D-glucose(2-)  (intracellular)
   Genes: MetaCyc_GHF1_1903_MONOMER

654. MNXR62565_i, EC 3.2.1.-
   starch + H2O <=> D-glucopyranose + linear maltodextrin + beta-maltose  (intracellular)
   Genes: MetaCyc_GHF1_824_MONOMER or MetaCyc_GHF1_1904_MONOMER

655. MNXR61690_i, EC 3.2.1.141
   alpha,alpha-trehalose + linear maltodextrin <=> a maltooligosyl-trehalose  (intracellular)
   Genes: MetaCyc_GHF1_824_MONOMER or MetaCyc_GHF1_1900_MONOMER or MetaCyc_GHF1_1904_MONOMER

656. MNXR61837_i, EC 5.4.99.15
   linear maltodextrin <=> a maltooligosyl-trehalose  (intracellular)
   Genes: MetaCyc_GHF1_1899_MONOMER

657. 1,4-alpha-D-Glucan:orthophosphate alpha-D-glucosyltransferase (MNXR59286_i), EC 2.4.1.1
   linear maltodextrin + phosphate <=> linear maltodextrin + alpha-D-glucose 1-phosphate(2-)  (intracellular)
   Genes: MetaCyc_GHF1_858_MONOMER

658. MNXR63227_i, EC 3.2.1.68
   H2O + glycogen <=> linear maltodextrin  (intracellular)
   Genes: MetaCyc_GHF1_1901_MONOMER

659. MNXR62566_i, EC 2.4.1.25
   linear maltodextrin + alpha-D-glucose <=> linear maltodextrin + beta-maltose  (intracellular)
   Genes: MetaCyc_GHF1_1905_MONOMER

660. MNXR61672_i, EC 3.2.1.1
   starch + H2O <=> glucose + beta-maltose  (intracellular)
   Genes: MetaCyc_GHF1_824_MONOMER or MetaCyc_GHF1_1904_MONOMER

661. MNXR36980_i, EC 5.4.99.16
   alpha,alpha-trehalose <=> beta-maltose  (intracellular)
   Genes: MetaCyc_GHF1_1903_MONOMER

662. MNXR39720_i, EC 3.2.1.20
   H2O + alpha-maltotriose <=> beta-maltose + alpha-D-glucose  (intracellular)

663. MNXR39730_i, EC 2.4.1.25
   beta-D-glucose + alpha-maltotetraose <=> alpha-maltotriose + beta-maltose  (intracellular)
   Genes: MetaCyc_GHF1_1905_MONOMER

664. MNXR39737_i, EC 2.4.1.1
   alpha-maltotriose + alpha-D-glucose 1-phosphate(2-) <=> alpha-maltotetraose + phosphate  (intracellular)
   Genes: MetaCyc_GHF1_858_MONOMER

665. MNXR37145_i, EC 2.4.1.1
   alpha-maltotetraose + alpha-D-glucose 1-phosphate(2-) <=> glycogen + phosphate  (intracellular)
   Genes: MetaCyc_GHF1_858_MONOMER

666. MNXR61973_i, EC 2.4.1.1
   limit dextrin + alpha-D-glucose 1-phosphate(2-) <=> glycogen + phosphate  (intracellular)
   Genes: MetaCyc_GHF1_858_MONOMER

667. MNXR22897_i, EC 2.4.1.18
   glycogen <=> a glucosylated glycogenin  (intracellular)
   Genes: MetaCyc_GHF1_1902_MONOMER

668. MNXR63367_i, EC 2.4.1.11
   a glucosylated glycogenin + UDP <=> a glucosylated glycogenin + UDP-D-glucose(2-)  (intracellular)
   Genes: MetaCyc_GHF1_447_MONOMER

669. MNXR61970_i, EC 2.4.1.18
   alpha-D-glucose <=> glycogen  (intracellular)
   Genes: MetaCyc_GHF1_1902_MONOMER

670. MNXR63884_i, EC 3.2.1.33
   H2O + limit dextrin <=> alpha-maltotetraose + a debranched limit dextrin  (intracellular)
   Genes: MetaCyc_GHF1_1049_MONOMER

671. MNXR37839_i, EC 2.4.1.1
   alpha-D-glucose 1-phosphate(2-) <=> a debranched limit dextrin + phosphate  (intracellular)
   Genes: MetaCyc_GHF1_858_MONOMER

672. MNXR19762_i, EC 3.2.1.33
   beta-D-glucose + a debranched limit dextrin <=> a limit dextrin with short branches + H2O  (intracellular)
   Genes: MetaCyc_GHF1_1049_MONOMER

673. MNXR63669_i, EC 2.4.1.25
   limit dextrin <=> a limit dextrin with short branches  (intracellular)
   Genes: MetaCyc_GHF1_1905_MONOMER

674. MNXR62592_i, EC 2.4.1.25
   alpha-maltotriose + glucan <=> D-glucopyranose + glucan  (intracellular)
   Genes: MetaCyc_GHF1_1905_MONOMER

675. D-Glucose-1-phosphate phosphohydrolase (MNXR33042_i), EC 3.1.3.10
   H2O + alpha-D-glucose 1-phosphate(2-) <=> D-glucopyranose + phosphate  (intracellular)

676. MNXR61734_i, EC 3.2.1.1, 3.2.1.98
   H2O + alpha-D-glucose <=> alpha-maltohexaose + alpha-D-glucose  (intracellular)
   Genes: MetaCyc_GHF1_824_MONOMER or MetaCyc_GHF1_1904_MONOMER

677. MNXR61869_i, EC 3.2.1.1
   H2O + alpha-D-glucose <=> alpha-maltopentaose + alpha-D-glucose  (intracellular)
   Genes: MetaCyc_GHF1_824_MONOMER or MetaCyc_GHF1_1904_MONOMER

678. alpha,alpha-trehalose:phosphate alpha-D-glucosyltransferase (MNXR33869_i), EC 2.4.1.231
   alpha,alpha-trehalose + phosphate <=> alpha-D-glucose 1-phosphate(2-) + alpha-D-glucose  (intracellular)
   Genes: MetaCyc_GHF1_1903_MONOMER

679. MNXR63885_i, EC 2.4.1.1
   phosphate + alpha-D-glucose <=> alpha-D-glucose 1-phosphate(2-) + alpha-D-glucose  (intracellular)
   Genes: MetaCyc_GHF1_858_MONOMER

680. MNXR61972_i, EC 2.4.1.21
   ADP + alpha-D-glucose <=> ADP-D-glucose + alpha-D-glucose  (intracellular)
   Genes: MetaCyc_GHF1_447_MONOMER

681. MNXR22483_i, EC 2.4.1.25
   a long-linear glucan + alpha-D-glucose <=> a short glucan  (intracellular)
   Genes: MetaCyc_GHF1_1905_MONOMER

682. MNXR22480_i, EC 3.2.1.1
   H2O + a long-linear glucan <=> a short glucan  (intracellular)
   Genes: MetaCyc_GHF1_824_MONOMER or MetaCyc_GHF1_1904_MONOMER

683. MNXR14470_i, EC 3.2.1.-, 3.2.1.20, 3.2.1.3
   H2O + nigerose <=> 2 alpha-D-glucose  (intracellular)
   Genes: MetaCyc_GHF1_1025_MONOMER

684. MNXR63373_i, EC 2.4.1.18
   alpha-D-glucose <=> starch  (intracellular)
   Genes: MetaCyc_GHF1_1902_MONOMER

685. MNXR22478_i, EC 3.2.1.1
   starch + H2O <=> a large-branched glucan  (intracellular)
   Genes: MetaCyc_GHF1_824_MONOMER or MetaCyc_GHF1_1904_MONOMER

686. MNXR37629_i, EC 2.4.1.1
   a long-linear glucan + phosphate <=> a long-linear glucan + alpha-D-glucose 1-phosphate(2-)  (intracellular)
   Genes: MetaCyc_GHF1_858_MONOMER